Pathway: Degradation of flavonoids - Alteromonas sp. RW2A1
KEGG pathway altr00946
Organism: Alteromonas sp. RW2A1 (Prokaryotes > Bacteria > other Gammaproteobacteria > Alteromonas)
Genes are placed on KEGG's reference pathway by orthology. The organism may not use every step.
Class: Metabolism > Biosynthesis of other secondary metabolites

Reactions:
Daidzin => Daidzein. Daidzin + H2O <=> Daidzein + beta-D-Glucose (R13051, EC 3.2.1.21). Catalysed by beta-glucosidase: BM528_16935; beta-glucosidase: BM528_16945.
Genistin => Genistein. Genistin + H2O <=> Genistein + beta-D-Glucose (R13052, EC 3.2.1.21). Catalysed by beta-glucosidase: BM528_16935; beta-glucosidase: BM528_16945.
Isoquercitrin => Quercetin. Isoquercitrin + H2O <=> Quercetin + beta-D-Glucose (R13065, EC 3.2.1.21). Catalysed by beta-glucosidase: BM528_16935; beta-glucosidase: BM528_16945.
Naringenin 7-O-beta-D-glucoside => Naringenin. Naringenin 7-O-beta-D-glucoside + H2O <=> Naringenin + beta-D-Glucose (R13081, EC 3.2.1.21). Catalysed by beta-glucosidase: BM528_16935; beta-glucosidase: BM528_16945.
